# Cardiolipin Biosynthesis CL(a-13:0/a-13:0/i-17:0/a-21:0)[rac] (SMP0588964)

Organism: Rattus norvegicus
Category: Metabolite Pathway / Metabolic
Propagated by homology from SMP0356358

## Description
Cardiolipin (CL) is an important component of the inner mitochondrial membrane where it constitutes about 20% of the total lipid composition. It is essential for the optimal function of numerous enzymes that are involved in mitochondrial energy metabolism (Wikipedia). Cardiolipin biosynthesis occurs mainly in the mitochondria, but there also exists an alternative synthesis route for CDP-diacylglycerol that takes place in the endoplasmic reticulum. This second route may supplement this pathway. All membrane-localized enzymes are coloured dark green in the image. First, dihydroxyacetone phosphate (or glycerone phosphate) from glycolysis is used by the cytosolic enzyme glycerol-3-phosphate dehydrogenase [NAD(+)] to synthesize sn-glycerol 3-phosphate. Second, the mitochondrial outer membrane enzyme glycerol-3-phosphate acyltransferase esterifies an acyl-group to the sn-1 position of sn-glycerol 3-phosphate to form 1-acyl-sn-glycerol 3-phosphate (lysophosphatidic acid or LPA). Third, the enzyme 1-acyl-sn-glycerol-3-phosphate acyltransferase converts LPA into phosphatidic acid (PA or 1,2-diacyl-sn-glycerol 3-phosphate) by esterifying an acyl-group to the sn-2 position of the glycerol backbone. PA is then transferred to the inner mitochondrial membrane to continue cardiolipin synthesis. Fourth, magnesium-dependent phosphatidate cytidylyltransferase catalyzes the conversion of PA into CDP-diacylglycerol. Fifth, CDP-diacylglycerol--glycerol-3-phosphate 3-phosphatidyltransferase synthesizes phosphatidylglycerophosphate (PGP). Sixth, phosphatidylglycerophosphatase and protein-tyrosine phosphatase dephosphorylates PGP to form phosphatidylglycerol (PG). Last, cardiolipin synthase catalyzes the synthesis of cardiolipin by transferring a phosphatidyl group from a second CDP-diacylglycerol to PG. It requires a divalent metal cation cofactor.

## References
PMID 15057822, PMID 22673903, PMID 15489334, PMID 15632090